One subsystem of SRR9206349.asm1 (Gibbons-Lab/2021_microbiome_course_data), a genome-scale metabolic model of an organism or community that the file does not name: 4 reactions and 3 genes.
The model file names no subsystems; reactions are grouped by the subsystem or pathway that their identifiers have in BiGG, VMH, KEGG or MetaCyc, so a group may be only a fragment of its pathway.

1. Cadmium  Cd2  transport out via proton antiport  cytosolexternal
   Cadmium [cytosol] + H+ [periplasm] => Cadmium [extracellular space] + H+ [cytosol]
   Genes: k141_144_23 and k141_152_5 and k141_152_6

2. Cadmium  Cd2  transport out via proton antiport  periplasmexternal
   Cadmium [periplasm] + H+ [periplasm] => Cadmium [extracellular space] + H+ [cytosol]
   Genes: k141_144_23 and k141_152_5 and k141_152_6

3. Zinc  Zn2  transport out via proton antiport  cytosolexternal
   H+ [periplasm] + Zinc [cytosol] => H+ [cytosol] + Zinc [extracellular space]
   Genes: k141_144_23 and k141_152_5 and k141_152_6

4. Zinc  Zn2  transport out via proton antiport  periplasmexternal
   H+ [periplasm] + Zinc [periplasm] => H+ [cytosol] + Zinc [extracellular space]
   Genes: k141_144_23 and k141_152_5 and k141_152_6

Subsystem: Heavy Metal Tolerance